1207470.4 (emmamglass/PATHGENN): Folate biosynthesis
Organism: Streptococcus pyogenes M1 476
11 reactions and 9 genes.
The model file names no subsystems; reactions are grouped by the subsystem or pathway that their identifiers have in BiGG, VMH, KEGG or MetaCyc, so a group may be only a fragment of its pathway.
The model names genes by KEGG entries, such as spya:A20_0860. These are probably homologs, not this organism's own genes.

1. Gtp 8,9-Hydrolase, EC 3.5.4.16
   H2O + GTP -> Formamidopyrimidine nucleoside triphosphate + H+  (cytosol)
   Genes: spya:A20_0860 or fva:FV113G1_34140

2. Formamidopyrimidine Nucleoside Triphosphate Amidohydrolase, EC 3.5.4.16
   H2O + Formamidopyrimidine nucleoside triphosphate <-> 2,5-Diaminopyrimidine nucleoside triphosphate + Formate + H+  (cytosol)
   Genes: spya:A20_0860 or fva:FV113G1_34140

3. 2,5-Diaminopyrimidine Nucleoside Triphosphate Mutase, EC 3.5.4.16
   2,5-Diaminopyrimidine nucleoside triphosphate <-> 2,5-Diamino-6-(5'-triphosphoryl-3',4'-trihydroxy-2'-oxopentyl)- amino-4-oxopyrimidine  (cytosol)
   Genes: spya:A20_0860 or fva:FV113G1_34140

4. 2-Amino-4-Hydroxy-6-(Erythro-1,2,3-Trihydroxypropyl) Dihydropteridine Triphosphate Hydrolase, EC 3.5.4.16
   2,5-Diamino-6-(5'-triphosphoryl-3',4'-trihydroxy-2'-oxopentyl)- amino-4-oxopyrimidine -> 7,8-Dihydroneopterin 3'-triphosphate + H2O  (cytosol)
   Genes: spya:A20_0860 or fva:FV113G1_34140

5. Dihydroneopterin Aldolase, EC 4.1.2.25
   Dihydroneopterin <-> Glycolaldehyde + 6-hydroxymethyl dihydropterin  (cytosol)
   Genes: spy:SPy_1099

6. 2-Amino-4-hydroxy-6-hydroxymethyl-7,8-dihydropteridine:4-, EC 2.5.1.15
   6-hydroxymethyl dihydropterin + ABEE <-> H2O + Dihydropteroate  (cytosol)
   Genes: spy:SPy_1098

7. 7,8-dihydrofolate synthetase, EC 6.3.2.12, 6.3.2.17
   Dihydropteroate + ATP + L-Glutamate -> Dihydrofolate + ADP + Phosphate + H+  (cytosol)
   Genes: spy:SPy_1096 or spy:SPy_0814 or spf:SpyM51179

8. 2-amino-4-hydroxy-6-hydroxymethyldihydropteridine diphosphokinase, EC 2.7.6.3
   ATP + 6-hydroxymethyl dihydropterin <-> AMP + 2 H+ + 2-Amino-4-hydroxy-6-hydroxymethyl-7-8-dihydropteridinediphosphate  (cytosol)
   Genes: spy:SPy_1100

9. (2-amino-4-hydroxy-7,8-dihydropteridin-6-yl)methyl-diphosphate:4-aminobenzoate 2-amino-4-hydroxydihydropteridine-6-methenyltransferase, EC 2.5.1.15
   ABEE + 2-Amino-4-hydroxy-6-hydroxymethyl-7-8-dihydropteridinediphosphate -> PPi + Dihydropteroate  (cytosol)
   Genes: spy:SPy_1098

10. Aminodeoxychorismate Synthase, EC 2.6.1.85
   L-Glutamine + Chorismate <-> ADC + L-Glutamate  (cytosol)
   Genes: spy:SPy_1990

11. Aminodeoxychorismate Lyase, EC 4.1.3.38
   ADC -> Pyruvate + H+ + ABEE  (cytosol)
   Genes: spy:SPy_1990

Genes: spya:A20_0860, fva:FV113G1_34140, spy:SPy_1096, spy:SPy_0814, spf:SpyM51179, spy:SPy_1098, spy:SPy_1099, spy:SPy_1990, spy:SPy_1100